One carbon pool by folate in Leptospirillum ferrooxidans (strain C2-3)
Subsystem of Path2Models BMID000000140604, a genome-scale metabolic model of Leptospirillum ferrooxidans (strain C2-3). It holds 16 reactions and 11 genes.
The model assigns no subsystems; reactions are grouped by the KEGG pathway of their KEGG reaction, so a group may be only a fragment of its pathway. Arrows are two-way because the pipeline did not curate directions.

reaction | equation | compartment | EC | gene rule | PMID
MNXR16754_i: 5,10-methylenetetrahydrofolate,NADPH:dUMP C-methyltransferase | H(+) + (6R)-5,10-methylenetetrahydrofolate + dUMP + NADPH ⇌ dTMP + NADP(+) + (6S)-5,6,7,8-tetrahydrofolate | intracellular | 2.1.1.148 | LFE_2050 | -
MNXR3642_i: 5,10-methylenetetrahydrofolate:NADP+ oxidoreductase | (6R)-5,10-methylenetetrahydrofolate + NADP(+) ⇌ (6R)-5,10-methenyltetrahydrofolate + NADPH | intracellular | 1.5.1.5 | LFE_1017 | -
MNXR15637_i: R04326 | H2O + N(1)-(5-phospho-D-ribosyl)glycinamide(1-) + (6R)-5,10-methenyltetrahydrofolate ⇌ 2 H(+) + N(2)-formyl-N(1)-(5-phospho-D-ribosyl)glycinamide(2-) + (6S)-5,6,7,8-tetrahydrofolate | intracellular | 2.1.2.2 | LFE_1928 | -
MNXR2551_i: 10-Formyltetrahydrofolate:5'-phosphoribosylglycinamide formyltransferase | H(+) + N(2)-formyl-N(1)-(5-phospho-D-ribosyl)glycinamide(2-) + (6S)-5,6,7,8-tetrahydrofolate ⇌ 10-formyltetrahydrofolate(2-) + N(1)-(5-phospho-D-ribosyl)glycinamide(1-) | intracellular | 2.1.2.2 | LFE_1928 or LFE_1408 or LFE_1949 | -
MNXR588_i: 10-Formyltetrahydrofolate:5'-phosphoribosyl-5-amino-4-imidazolecarboxamide formyltransferase | 10-formyltetrahydrofolate(2-) + 5-amino-1-(5-phospho-D-ribosyl)imidazole-4-carboxamide(2-) ⇌ 5-formamido-1-(5-phospho-D-ribosyl)imidazole-4-carboxamide(2-) + (6S)-5,6,7,8-tetrahydrofolate | intracellular | 2.1.2.3 | LFE_1408 or LFE_1928 or LFE_1949 | -
MNXR2619_i: 5,10-Methylenetetrahydrofolate:glycine hydroxymethyltransferase | (6R)-5,10-methylenetetrahydrofolate + H2O + glycine ⇌ L-serine + (6S)-5,6,7,8-tetrahydrofolate | intracellular | 2.1.2.1 | LFE_2135 or LFE_0254 | -
MNXR55550_i: S-aminomethyldihydrolipoylprotein:(6S)-tetrahydrofolate aminomethyltransferase (ammonia-forming) | NH4(+) + dihydrolipoylprotein + (6R)-5,10-methylenetetrahydrofolate ⇌ (6S)-5,6,7,8-tetrahydrofolate + S(8)-aminomethyldihydrolipoylprotein | intracellular | 2.1.2.10 | LFE_0254 or LFE_2135 | -
MNXR3495_i: 5-Methyltetrahydrofolate:L-homocysteine S-methyltransferase | L-methionine zwitterion + (6S)-5,6,7,8-tetrahydrofolate ⇌ homocysteine zwitterion + 5-methyltetrahydrofolate(2-) | intracellular | 2.1.1.13, 2.1.1.14 | LFE_1639 | -
MNXR2317_i: 10-Formyltetrahydrofolate amidohydrolase | H2O + 10-formyltetrahydrofolate(2-) ⇌ H(+) + formate + (6S)-5,6,7,8-tetrahydrofolate | intracellular | 3.5.1.10 | LFE_2469 | -
MNXR2319_i: Formate:tetrahydrofolate ligase (ADP-forming) | ATP + formate + (6S)-5,6,7,8-tetrahydrofolate ⇌ 10-formyltetrahydrofolate(2-) + ADP + phosphate | intracellular | 3.5.4.9, 6.3.4.3 | LFE_1949 or LFE_1408 or LFE_1928 | -
MNXR3641_i: 5,10-Methenyltetrahydrofolate 5-hydrolase (decyclizing) | H2O + (6R)-5,10-methenyltetrahydrofolate ⇌ H(+) + 10-formyltetrahydrofolate(2-) | intracellular | 3.5.4.9, 6.3.4.3 | LFE_1017 | -
MNXR55425_i: 10-Formyltetrahydrofolate:L-methionyl-tRNA N-formyltransferase | (6S)-5,6,7,8-tetrahydrofolate + N-formylmethionyl-tRNA(fMet) ⇌ 10-formyltetrahydrofolate(2-) + Met-tRNA(Met) | intracellular | 2.1.2.9 | LFE_2171 | -
MNXR14750_i: 5,10-Methylenetetrahydrofolate:D-alanine 2-hydroxymethyltransferase | D-alanine zwitterion + (6R)-5,10-methylenetetrahydrofolate + H2O ⇌ 2-methylserine zwitterion + (6S)-5,6,7,8-tetrahydrofolate | intracellular | 2.1.2.7 | LFE_0254 or LFE_2135 | -
MNXR55443_i: 5-Formyltetrahydrofolate cyclo-ligase (ADP-forming) | H(+) + ATP + 5-Formyltetrahydrofolate ⇌ H(+) + (6R)-5,10-methenyltetrahydrofolate + ADP + phosphate | intracellular | 6.3.3.2 | LFE_1020 | -
MNXR55428_i: S-Aminomethyldihydrolipoylprotein:(6S)-tetrahydrofolate aminomethyltransferase (ammonia-forming) | H2O + (6R)-5,10-methenyltetrahydrofolate ⇌ H(+) + 5-Formyltetrahydrofolate | intracellular | 2.1.2.10 | LFE_0254 | -
MNXR3643_i: 5,10-methylenetetrahydrofolate:NAD+ oxidoreductase | (6R)-5,10-methylenetetrahydrofolate + NAD(+) ⇌ NADH(2-) + (6R)-5,10-methenyltetrahydrofolate | intracellular | 1.5.1.15, 1.5.1.5 | LFE_1017 | -

Genes: LFE_1928, LFE_1408, LFE_1949, LFE_2050, LFE_2135, LFE_0254, LFE_1639, LFE_2469, LFE_1017, LFE_1020, LFE_2171